Zymomonas mobilis ZM4 (cnapy-org/CNApy-projects): Lipopolysaccharide biosynthesis
Organism: Zymomonas mobilis
3 reactions and 2 genes.
The model file names no subsystems; reactions are grouped by the subsystem or pathway that their identifiers have in BiGG, VMH, KEGG or MetaCyc, so a group may be only a fragment of its pathway.

- Orthophosphate; Phosphate; Phosphoric acid; Orthophosphoric acid + 3-Deoxy-D-manno-octulosonate 8-phosphate; 2-Dehydro-3-deoxy-D-octonate 8-phosphate → H2O;Water + Phosphoenolpyruvate; Phosphoenolpyruvic acid; PEP + D-Arabinose 5-phosphate in the cytoplasm. 2-dehydro-3-deoxyphosphooctonate aldolase (KDO 8-P synthase) (EC 2.5.1.55), encoded by Q5NME8 [ZMO1488].
- H2O;Water + 3-Deoxy-D-manno-octulosonate 8-phosphate; 2-Dehydro-3-deoxy-D-octonate 8-phosphate → Orthophosphate; Phosphate; Phosphoric acid; Orthophosphoric acid + 3-Deoxy-D-manno-octulosonate; Ketodeoxyoctonate; KDO; 2-Dehydro-3-deoxy-D-octonate; 3-Deoxy-D-manno-2-octulosonate; 3-Deoxyoctulosonic acid in the cytoplasm. 3-deoxy-D-manno-octulosonate 8-phosphate phosphatase (EC 3.1.3.45), no gene assigned.
- CTP; Cytidine 5'-triphosphate; Cytidine triphosphate + 3-Deoxy-D-manno-octulosonate; Ketodeoxyoctonate; KDO; 2-Dehydro-3-deoxy-D-octonate; 3-Deoxy-D-manno-2-octulosonate; 3-Deoxyoctulosonic acid → Diphosphate; Diphosphoric acid; Pyrophosphate; Pyrophosphoric acid; PPi + CMP-3-deoxy-D-manno-octulosonate; CMP-KDO; CMP-beta-KDO in the cytoplasm. 3-deoxy-manno-octulosonate cytidylyltransferase (CMP-KDO synthetase) (EC 2.7.7.38), encoded by Q5NME7 [ZMO1489].

Genes: Q5NME8, Q5NME7